One subsystem of AGORA2 Streptococcus agalactiae GB00190, a genome-scale metabolic model of Streptococcus agalactiae GB00190, version 2.01: 5 reactions and 10 genes.

- (S)-2-Acetolactate + H+ → (R)-Acetoin + CO2 in the cytosol. acetolactate decarboxylase (EC 4.1.1.5), encoded by WP_000005484.1 or SAG0314_RS115710. MetaNetX MNXR79588.
- (R)-Acetoin + CoA + NAD+ ⇌ Acetaldehyde + Acetyl-CoA + H+ + NADH in the cytosol. acetoin dehydrogenase complex (EC 2.3.1.190), encoded by SAG0314_RS117860 and SAG0314_RS117865 and SAG0314_RS117870 and SAG0314_RS117875. MetaNetX MNXR9077.
- R R 2 3 Butanediol + NAD+ ⇌ (R)-Acetoin + H+ + NADH in the cytosol. R R butanediol dehydrogenase (EC 1.1.1.4), encoded by SAG0314_RS115015. MetaNetX MNXR79587.
- Acetoacetyl-CoA + H+ + NADPH → (S)-3-hydroxybutanoyl-CoA(4-) + NADP+ in the cytosol. acetoacetyl-CoA reductase reversible, encoded by (WP_000153119.1 or SAG0314_RS112105) or (SAG0314_RS112105 or WP_000153119.1).
- H2O + NAD+ + Succinic semialdehyde ⇌ 2 H+ + NADH + Succinate in the cytosol. succinate-semialdehyde dehydrogenase (NAD), reversible (EC 1.2.1.16, 1.2.1.24), encoded by SAG0314_RS116715. MetaNetX MNXR4909.

Subsystem: Butanoate metabolism